Primary amine metabolism in Salmonella enterica subsp enterica serovar Montevideo str 29N
Subsystem of AGORA2 Salmonella enterica subsp enterica serovar Montevideo str 29N, a genome-scale metabolic model of Salmonella enterica subsp enterica serovar Montevideo str 29N, version 2.01. It holds 3 reactions and 3 genes.

1. Octopamine hydro-lyase (deaminating) (OPMNHL)
   p-Hydroxyphenylethanolamine ⇌ (4-hydroxyphenyl)acetaldehyde + Ammonium  (cytosol)
   Genes: WP_001530644.1 or SEEM29N_RS40050

2. NADH:trimethylamine-N-oxide oxidoreductase, irreversible (FTMAORi)
   FAD + H2O + trimethylamine → FADH2 + H+ + Trimethylamine N-oxide  (cytosol)
   Genes: SEEM29N_RS24385

3. NADH:trimethylamine-N-oxide oxidorductase, irreversible (NTMAORi)
   2 H+ + NADH + Trimethylamine N-oxide → H2O + NAD+ + trimethylamine  (cytosol)
   Genes: SEEM29N_RS24385

Genes: SEEM29N_RS24385, WP_001530644.1, SEEM29N_RS40050